nicotine degradation IV in Isoalcanivorax pacificus
Subsystem of Alcanivorax-pacificus (paromita98/RECONSTRUCTION-OF-GENOME-SCALE-METABOLIC-MODEL), a genome-scale metabolic model of Isoalcanivorax pacificus. It holds 3 reactions and 1 gene.

1. N,N-dimethylaniline,NADPH:oxygen oxidoreductase(N-oxide-forming), EC 1.14.13.8, 1.13.12.11
   H+ + O2 + NADPH + N,N-Dimethylaniline <-> H2O + NADP + N,N-Dimethylaniline N-oxide  (cytosol)
   Genes: NZ_CP004387_1_3870512_3869229

2. N,N,N-trimethylamine,NADPH:oxygen oxidoreductase (N-oxide-forming), EC 1.14.13.8, 1.13.12.11
   O2 + NADH + (CH3)3N -> H2O + NAD + (CH3)3NO  (cytosol)
   Genes: NZ_CP004387_1_3870512_3869229

3. tamoxifen,NADPH:oxygen oxidoreductase (N-oxide-forming), EC 1.14.13.8, 1.13.12.11
   O2 + NADPH + Tamoxifen <-> H2O + NADP + Tamoxifen N-oxide  (cytosol)
   Genes: NZ_CP004387_1_3870512_3869229